Bacillus_thermoamylovorans (opencobra/cobratoolbox): Ubiquinone and other terpenoid-quinone biosynthesis
Organism: Caldibacillus thermoamylovorans
12 reactions and 10 genes.

1. isochorismate synthase (ICHORS), EC 5.4.4.2
   chorismate ⇌ Isochorismate  (cytosol)
   Genes: g.239847.CDS.92

2. 2-succinyl-5-enolpyruvyl-6-hydroxy-3-cyclohexene-1-carboxylic-acid synthase (SEPHCHS)
   2-Oxoglutarate + H+ + Isochorismate → 2-Succinyl-5-enolpyruvyl-6-hydroxy-3-cyclohexene-1-carboxylate + CO2  (cytosol)
   Genes: g.239847.CDS.549

3. 2-succinyl-6-hydroxy-2,4-cyclohexadiene-1-carboxylate synthase (SHCHCS3), EC 4.2.99.20
   2-Succinyl-5-enolpyruvyl-6-hydroxy-3-cyclohexene-1-carboxylate → 2-Succinyl-6-hydroxy-2,4-cyclohexadiene-1-carboxylate + pyruvate  (cytosol)
   Genes: g.239847.CDS.739

4. O-succinylbenzoate-CoA synthase (SUCBZS), EC 4.2.1.113
   2-Succinyl-6-hydroxy-2,4-cyclohexadiene-1-carboxylate → H2O + o-Succinylbenzoate  (cytosol)
   Genes: g.239847.CDS.301 or g.239847.CDS.482

5. o-succinylbenzoate-CoA ligase (SUCBZL), EC 6.2.1.26
   ATP + CoA + o-Succinylbenzoate → AMP + Diphosphate + O-Succinylbenzoyl-CoA  (cytosol)
   Genes: g.239847.CDS.2179 or g.239847.CDS.3214

6. naphthoate synthase (NPHS), EC 4.1.3.36
   O-Succinylbenzoyl-CoA → CoA + 1,4-Dihydroxy-2-naphthoate  (cytosol)
   Genes: g.239847.CDS.2298 or g.239847.CDS.3035

7. R04987 (NOPHMO)
   2-Octaprenylphenol + H+ + NADPH + O2 → 2-Octaprenyl-6-hydroxyphenol + H2O + NADP+  (cytosol)
   Genes: g.239847.CDS.3670

8. 2-octaprenyl-6-methoxyphenol hydroxylase (anaerobic) (OMPHHX3)
   2-Octaprenyl-6-methoxyphenol + 2 ATP + 3 H2O + NAD+ → 2-Octaprenyl-6-methoxy-1,4-benzoquinol + 2 ADP + 3 H+ + NADH + 2 phosphate  (cytosol)

9. 2-Octaprenyl-6-methoxy-benzoquinol methylase (OMBZLM), EC 2.1.1.201
   2-Octaprenyl-6-methoxy-1,4-benzoquinol + S-Adenosyl-L-methionine → 2-Octaprenyl-3-methyl-6-methoxy- 1,4-benzoquinol + S-Adenosyl-L-homocysteine + H+  (cytosol)

10. 2-Octaprenyl-3-methyl-6-methoxy-1,4-benzoquinol hydroxylase (anaerobic) (OMMBLHX3)
   2-Octaprenyl-3-methyl-6-methoxy- 1,4-benzoquinol + 2 ATP + 3 H2O + NAD+ → 2-Octaprenyl-3-methyl-5-hydroxy-6-methoxy-1,4-benzoquinol + 2 ADP + 3 H+ + NADH + 2 phosphate  (cytosol)

11. 3-Dimethylubiquinonol 3-methyltransferase (DMQMT), EC 2.1.1.64
   2-Octaprenyl-3-methyl-5-hydroxy-6-methoxy-1,4-benzoquinol + S-Adenosyl-L-methionine → S-Adenosyl-L-homocysteine + H+ + Ubiquinol-8  (cytosol)

12. 2-Octaprenylphenol hydroxylase (anaerobic) (OPHHX3)
   2-Octaprenylphenol + 2 ATP + 3 H2O + NAD+ → 2-Octaprenyl-6-hydroxyphenol + 2 ADP + 3 H+ + NADH + 2 phosphate  (cytosol)

Genes: g.239847.CDS.92, g.239847.CDS.3670, g.239847.CDS.2298, g.239847.CDS.3035, g.239847.CDS.549, g.239847.CDS.739, g.239847.CDS.2179, g.239847.CDS.3214, g.239847.CDS.301, g.239847.CDS.482